C5-Branched dibasic acid metabolism - Burkholderia oklahomensis C6786
KEGG pathway boc00660
Organism: Burkholderia oklahomensis C6786 (Prokaryotes > Bacteria > Betaproteobacteria > Burkholderia)
Projected from a reference pathway through KEGG orthologs, so not all of it need apply to this organism.
Class: Metabolism > Carbohydrate metabolism

Isoleucine biosynthesis, pyruvate => 2-oxobutanoate (module M00535, partly present)
Step 1: Pyruvate => (R)-2-Methylmalate. Reaction R07399. No gene is listed for this step.
Step 2: (R)-2-Methylmalate <=> 2-Methylmaleate. (R)-2-Methylmalate <=> 2-Methylmaleate + H2O (R03896, EC 4.2.1.35). Catalysed by 3-isopropylmalate/(R)-2-methylmalate dehydratase large subunit: leuC (BG90_4683); 3-isopropylmalate/(R)-2-methylmalate dehydratase small subunit: leuD (BG90_4684).
Step 3: 2-Methylmaleate <=> D-erythro-3-Methylmalate. 2-Methylmaleate + H2O <=> D-erythro-3-Methylmalate (R03898, EC 4.2.1.35). Catalysed by 3-isopropylmalate/(R)-2-methylmalate dehydratase large subunit: leuC; 3-isopropylmalate/(R)-2-methylmalate dehydratase small subunit: leuD.
Step 4: D-erythro-3-Methylmalate <=> 2-Oxobutanoate. 2-Oxobutanoate + CO2 + NADH + H+ <=> D-erythro-3-Methylmalate + NAD+ (R00994, EC 1.1.1.85). Catalysed by 3-isopropylmalate dehydrogenase: leuB (BG90_4685).

Further reactions
* Pyruvate => (S)-2-Acetolactate. (S)-2-Acetolactate + CO2 <=> 2 Pyruvate (R00226, EC 2.2.1.6). Catalysed by acetolactate synthase I/II/III large subunit: BG90_1644, ilvB (BG90_409), BG90_4496, BG90_5520, BG90_6084; acetolactate synthase I/III small subunit: ilvN (BG90_408).
* Itaconate <=> Itaconyl-CoA. ATP + Itaconate + CoA <=> ADP + Orthophosphate + Itaconyl-CoA (R02404, EC 6.2.1.5). Catalysed by succinyl-CoA synthetase alpha subunit: sucD (BG90_851); succinyl-CoA synthetase beta subunit: sucC (BG90_852).
* Itaconyl-CoA <=> Itaconate. Succinyl-CoA + Itaconate <=> Succinate + Itaconyl-CoA (R02407, EC 2.8.3.-). Catalysed by itaconate CoA-transferase: BG90_4868; itaconate CoA-transferase: BG90_35.
* (3S)-Citramalyl-CoA <=> Itaconyl-CoA. (3S)-Citramalyl-CoA <=> Itaconyl-CoA + H2O (R02491, EC 4.2.1.56). Catalysed by itaconyl-CoA hydratase: BG90_4867.
* (S)-2-Methylmalate <=> (3S)-Citramalyl-CoA. Succinyl-CoA + (S)-2-Methylmalate <=> Succinate + (3S)-Citramalyl-CoA (R03154, EC 2.8.3.22). Catalysed by itaconate CoA-transferase: BG90_35.
